Path2Models BMID000000142597: Lysine biosynthesis
Organism: Escherichia coli O104:H4 (strain 2009EL-2071)
15 reactions and 15 genes.
The model assigns no subsystems; reactions are grouped by the KEGG pathway of their KEGG reaction, so a group may be only a fragment of its pathway. Arrows are two-way because the pipeline did not curate directions.

1. ATP:L-aspartate 4-phosphotransferase (MNXR861_i), EC 2.7.2.4
   ATP + L-aspartate(1-) <-> 4-phosphonato-L-aspartic acid(2-) + ADP  (intracellular)
   Genes: O3O_01210 or O3O_01600 or O3O_03850

2. L-Aspartate-4-semialdehyde:NADP+ oxidoreductase (phosphorylating) (MNXR832_i), EC 1.2.1.11
   H(+) + 4-phosphonato-L-aspartic acid(2-) + NADPH <-> L-aspartate 4-semialdehyde + NADP(+) + phosphate  (intracellular)
   Genes: O3O_23765

3. L-Homoserine:NAD+ oxidoreductase (MNXR3044_i), EC 1.1.1.3
   H(+) + NADH(2-) + L-aspartate 4-semialdehyde <-> L-homoserine zwitterion + NAD(+)  (intracellular)
   Genes: O3O_01210 or O3O_03850

4. L-homoserine:NADP+ oxidoreductase (MNXR3045_i), EC 1.1.1.3
   H(+) + L-aspartate 4-semialdehyde + NADPH <-> L-homoserine zwitterion + NADP(+)  (intracellular)
   Genes: O3O_01210 or O3O_03850

5. 2,3,4,5-Tetrahydrodipicolinate:NADP+ oxidoreductase (MNXR1556_i), EC 1.3.1.26
   H(+) + NADPH + (S)-2,3-dihydrodipicolinate <-> (S)-2,3,4,5-tetrahydrodipicolinate(2-) + NADP(+)  (intracellular)
   Genes: O3O_03990

6. 2,3,4,5-Tetrahydrodipicolinate:NAD+ oxidoreductase (MNXR15595_i), EC 1.3.1.26
   H(+) + NADH(2-) + (S)-2,3-dihydrodipicolinate <-> (S)-2,3,4,5-tetrahydrodipicolinate(2-) + NAD(+)  (intracellular)
   Genes: O3O_03990

7. Succinyl-CoA:2,3,4,5-tetrahydropyridine-2,6-dicarboxylate N-succinyltransferase (MNXR5036_i), EC 2.3.1.117
   H2O + (S)-2,3,4,5-tetrahydrodipicolinate(2-) + succinyl-CoA(5-) <-> CoA + L-2-succinylamino-6-oxoheptanedioate(3-)  (intracellular)
   Genes: O3O_04640

8. N-Succinyl-L-2,6-diaminoheptanedioate:2-oxoglutarate amino-transferase (MNXR32377_i), EC 2.6.1.17
   L-2-succinylamino-6-oxoheptanedioate(3-) + L-glutamate <-> N-(3-carboxylatopropionyl)-LL-2,6-diaminopimelate(2-) + 2-oxoglutarate  (intracellular)
   Genes: O3O_23380

9. N-Succinyl-LL-2,6-diaminoheptanedioate amidohydrolase (MNXR4792_i), EC 3.5.1.18
   succinate(2-) + (2S,6S)-2,6-diaminopimelic acid dizwitterion <-> N-(3-carboxylatopropionyl)-LL-2,6-diaminopimelate(2-) + H2O  (intracellular)
   Genes: O3O_18560

10. L-aspartate-4-semialdehyde hydro-lyase [adding pyruvate and cyclizing; (2S,4S)-4-hydroxy-2,3,4,5-tetrahydrodipicolinate-forming] (MNXR61396_i), EC 4.3.3.-, 4.3.3.7
   pyruvate + L-aspartate 4-semialdehyde <-> H(+) + H2O + (4S)-4-hydroxy-2,3,4,5-tetrahydro-(2S)-dipicolinate  (intracellular)
   Genes: O3O_18610

11. UDP-N-acetylmuramoyl-L-alanyl-D-glutamyl-meso-2,6-diaminoheptanedioate:D-alanyl-D-alanine ligase(ADP-forming) (MNXR5251_i), EC 6.3.2.10, 6.3.2.15
   H(+) + UDP-N-acetylmuramoyl-L-alanyl-D-glutamyl-6-carboxy-L-lysyl-D-alanyl-D-alanine + ADP + phosphate <-> UDP-N-acetylmuramoyl-L-alanyl-D-gamma-glutamyl-meso-2,6-diaminoheptanedioate(4-) + ATP + D-alanyl-D-alanine  (intracellular)
   Genes: O3O_04260

12. UDP-N-acetylmuramoyl-L-alanyl-D-glutamate:(L)-meso-2,6-diaminoheptanedioate gamma-ligase (ADP-forming) (MNXR5186_i), EC 6.3.2.13
   H(+) + UDP-N-acetylmuramoyl-L-alanyl-D-gamma-glutamyl-meso-2,6-diaminoheptanedioate(4-) + ADP + phosphate <-> ATP + meso-2,6-diaminopimelic acid dizwitterion + UDP-N-acetylmuramoyl-L-alanyl-D-glutamate(4-)  (intracellular)
   Genes: O3O_04255

13. LL-2,6-Diaminoheptanedioate 2-epimerase (MNXR1432_i), EC 5.1.1.7
   (2S,6S)-2,6-diaminopimelic acid dizwitterion <-> meso-2,6-diaminopimelic acid dizwitterion  (intracellular)
   Genes: O3O_00520

14. meso-2,6-diaminoheptanedioate carboxy-lyase (L-lysine-forming) (MNXR1430_i), EC 4.1.1.20
   H(+) + meso-2,6-diaminopimelic acid dizwitterion <-> CO(2) + L-lysinium(1+)  (intracellular)
   Genes: O3O_20330

15. 2-Hydroxybutane-1,2,4-tricarboxylate hydro-lyase (MNXR3441_i), EC 4.2.1.114, 4.2.1.36, 4.2.1.79
   H2O + but-1-ene-1,2,4-tricarboxylate <-> (2R)-homocitrate  (intracellular)
   Genes: O3O_07475 or O3O_11670

Genes: O3O_01210, O3O_01600, O3O_03850, O3O_23765, O3O_04260, O3O_18610, O3O_03990, O3O_04640, O3O_23380, O3O_18560, O3O_00520, O3O_20330, O3O_04255, O3O_07475, O3O_11670